Exchange and demand reactions in an organism or community that the file does not name
Subsystem of GCF_003459885.1 (pascalaldo/bigg_models_data), a genome-scale metabolic model of an organism or community that the file does not name. It holds 4 reactions.

Boundary reactions, extracellular space, both ways: 5-Dehydro-D-gluconate; Propanoyl phosphate.
Boundary reactions, cytosol, leaves the system: Aminoacetaldehyde; Siroheme.